Organism: Bos taurus
Category: Metabolic

Description
A triglyceride (TG, triacylglycerol, TAG, or triacylglyceride) is an ester derived from glycerol and three fatty acids. Triglycerides are the main constituents of body fat in humans and other animals, as well as vegetable fat. They are also present in the blood to enable the bidirectional transference of adipose fat and blood glucose from the liver, and are a major component of human skin oils (Wikipedia). De novo biosynthesis of triglycerides is also known as the phosphatidic acid pathway, and it is mainly associated with the liver and adipose tissue. All membrane-localized enzymes are coloured dark green in the image. First, dihydroxyacetone phosphate (or glycerone phosphate) from glycolysis is used by the cytosolic enzyme glycerol-3-phosphate dehydrogenase [NAD(+)] to synthesize sn-glycerol 3-phosphate. Second, the mitochondrial outer membrane enzyme glycerol-3-phosphate acyltransferase esterifies an acyl-group to the sn-1 position of sn-glycerol 3-phosphate to form 1-acyl-sn-glycerol 3-phosphate (lysophosphatidic acid or LPA). The next three steps are localized to the endoplasmic reticulum membrane. The enzyme 1-acyl-sn-glycerol-3-phosphate acyltransferase converts LPA into phosphatidic acid (1,2-diacyl-sn-glycerol 3-phosphate) by esterifying an acyl-group to the sn-2 position of the glycerol backbone. Next, magnesium-dependent phosphatidate phosphatase catalyzes the conversion of phosphatidic acid into diacylglycerol. Last, the enzyme diacylglycerol O-acyltransferase synthesizes triacylglycerol from diacylglycerol and a fatty acyl-CoA.

Steps
1. NADH + Dihydroxyacetone phosphate + Hydrogen Ion => NAD + Glycerol 3-phosphate; catalyst: Glycerol-3-phosphate dehydrogenase [NAD(+)], cytoplasmic (GPD1)
2. Tetradecanoyl-CoA + Glycerol 3-phosphate => Coenzyme A + LPA(14:0/0:0); catalyst: Dihydroxyacetone phosphate acyltransferase (GNPAT)
3. Transport: LPA(14:0/0:0) [Mitochondrial Outer Membrane] => LPA(14:0/0:0) [Endoplasmic Reticulum Membrane]
4. LPA(14:0/0:0) + Tetradecanoyl-CoA => Coenzyme A + PA(14:0/14:0); catalyst: 1-acyl-sn-glycerol-3-phosphate acyltransferase alpha (AGPAT1)
5. PA(14:0/14:0) + Water => DG(14:0/14:0/0:0) + Phosphate; catalyst: Lipin 1 (LPIN1)
6. DG(14:0/14:0/0:0) + Docosadienoyl-CoA => Coenzyme A + TG(14:0/14:0/22:2(13Z,16Z)); catalyst: Diacylglycerol O-acyltransferase 1 (DGAT1)

Linked pathways
Glycolysis via Dihydroxyacetone phosphate

Proteins
Glycerol-3-phosphate dehydrogenase [NAD(+)], cytoplasmic (GPD1, Q5EA88); Dihydroxyacetone phosphate acyltransferase (GNPAT, A4IF87); Lipin 1 (LPIN1, E1BPE8); Diacylglycerol O-acyltransferase 1 (DGAT1, Q8MK44); 1-acyl-sn-glycerol-3-phosphate acyltransferase alpha (AGPAT1, Q95JH2)

Metabolites
Coenzyme A; DG(14:0/14:0/0:0); Dihydroxyacetone phosphate; Docosadienoyl-CoA; Glycerol 3-phosphate; Hydrogen Ion; LPA(14:0/0:0); NAD; NADH; PA(14:0/14:0); Phosphate; TG(14:0/14:0/22:2(13Z,16Z)); Tetradecanoyl-CoA; Water

Pathway: De Novo Triacylglycerol Biosynthesis TG(14:0/14:0/22:2(13Z,16Z)) (SMP0072674, PW073690)